Cardiolipin Biosynthesis CL(18:4(6Z,9Z,12Z,15Z)/16:0/16:0/22:5(4Z,7Z,10Z,13Z,16Z)) (SMP0659605)

Organism: Rattus norvegicus
Category: Metabolite Pathway / Metabolic
Propagated by homology from SMP021907

Summary:
Cardiolipin (CL) is an important component of the inner mitochondrial membrane where it constitutes about 20% of the total lipid composition. It is essential for the optimal function of numerous enzymes that are involved in mitochondrial energy metabolism (Wikipedia). Cardiolipin biosynthesis occurs mainly in the mitochondria, but there also exists an alternative synthesis route for CDP-diacylglycerol that takes place in the endoplasmic reticulum. This second route may supplement this pathway. All membrane-localized enzymes are coloured dark green in the image. First, dihydroxyacetone phosphate (or glycerone phosphate) from glycolysis is used by the cytosolic enzyme glycerol-3-phosphate dehydrogenase [NAD(+)] to synthesize sn-glycerol 3-phosphate. Second, the mitochondrial outer membrane enzyme glycerol-3-phosphate acyltransferase esterifies an acyl-group to the sn-1 position of sn-glycerol 3-phosphate to form 1-acyl-sn-glycerol 3-phosphate (lysophosphatidic acid or LPA). Third, the enzyme 1-acyl-sn-glycerol-3-phosphate acyltransferase converts LPA into phosphatidic acid (PA or 1,2-diacyl-sn-glycerol 3-phosphate) by esterifying an acyl-group to the sn-2 position of the glycerol backbone. PA is then transferred to the inner mitochondrial membrane to continue cardiolipin synthesis. Fourth, magnesium-dependent phosphatidate cytidylyltransferase catalyzes the conversion of PA into CDP-diacylglycerol. Fifth, CDP-diacylglycerol--glycerol-3-phosphate 3-phosphatidyltransferase synthesizes phosphatidylglycerophosphate (PGP). Sixth, phosphatidylglycerophosphatase and protein-tyrosine phosphatase dephosphorylates PGP to form phosphatidylglycerol (PG). Last, cardiolipin synthase catalyzes the synthesis of cardiolipin by transferring a phosphatidyl group from a second CDP-diacylglycerol to PG. It requires a divalent metal cation cofactor.

References:
PMID 15057822, PMID 22673903, PMID 15489334, PMID 15632090